One subsystem of Pseudomonas_aeruginosa_PAO1_SEED_model (yw595/SEED), a genome-scale metabolic model of Pseudomonas aeruginosa PAO1: 3 reactions and 2 genes.

1. Deoxyguanosine:orthophosphate ribosyltransferase, EC 2.4.2.4
   Phosphate + H+ + Deoxyguanosine ⇌ Guanine + deoxyribose-1-phosphate  (cytosol)
   Genes: peg.313

2. Deoxyadenosine:orthophosphate ribosyltransferase, EC 2.4.2.4
   Phosphate + H+ + Deoxyadenosine ⇌ Adenine + deoxyribose-1-phosphate  (cytosol)
   Genes: peg.313

3. Deoxyribokinase, EC 2.7.1.15
   ADP + deoxyribose-5-phosphate ⇌ ATP + Thyminose  (cytosol)
   Genes: peg.1950

Subsystem: Deoxyribose and Deoxynucleoside Catabolism